A KEGG organism pathway
Organism: Dyella japonica (Prokaryotes > Bacteria > other Gammaproteobacteria > Dyella) (part 2 of 8)
Genes are placed on KEGG's reference pathway by orthology. The organism may not use every step.

[Reaction sequence 8]
5) N-(5'-Phospho-D-1'-ribulosylformimino)-5-amino-1-(5''-phospho-D-ribosyl)-4-imidazolecarboxamide <=> D-erythro-1-(Imidazol-4-yl)glycerol 3-phosphate. N-(5'-Phospho-D-1'-ribulosylformimino)-5-amino-1-(5''-phospho-D-ribosyl)-4-imidazolecarboxamide + L-Glutamine <=> D-erythro-1-(Imidazol-4-yl)glycerol 3-phosphate + 1-(5'-Phosphoribosyl)-5-amino-4-imidazolecarboxamide + L-Glutamate (R04558, EC 4.3.2.10). Catalysed by imidazole glycerol-phosphate synthase subunit HisF: HY57_15025; imidazole glycerol-phosphate synthase subunit HisH: hisH (HY57_15035).
6) D-erythro-1-(Imidazol-4-yl)glycerol 3-phosphate <=> 3-(Imidazol-4-yl)-2-oxopropyl phosphate. D-erythro-1-(Imidazol-4-yl)glycerol 3-phosphate <=> 3-(Imidazol-4-yl)-2-oxopropyl phosphate + H2O (R03457, EC 4.2.1.19). Catalysed by imidazoleglycerol-phosphate dehydratase / histidinol-phosphatase: HY57_15040.
7) 3-(Imidazol-4-yl)-2-oxopropyl phosphate <=> L-Histidinol phosphate. L-Histidinol phosphate + 2-Oxoglutarate <=> 3-(Imidazol-4-yl)-2-oxopropyl phosphate + L-Glutamate (R03243, EC 2.6.1.9). Catalysed by histidinol-phosphate aminotransferase: HY57_15045.
8) L-Histidinol phosphate <=> L-Histidinol. L-Histidinol phosphate + H2O <=> L-Histidinol + Orthophosphate (R03013, EC 3.1.3.15). Catalysed by imidazoleglycerol-phosphate dehydratase / histidinol-phosphatase: HY57_15040; histidinol-phosphatase: HY57_07935.
9) L-Histidinol <=> L-Histidinal. L-Histidinol + NAD+ <=> L-Histidinal + NADH + H+ (R03012, EC 1.1.1.23). Catalysed by histidinol dehydrogenase: hisD (HY57_15050).
10) L-Histidinal <=> L-Histidine. L-Histidinal + H2O + NAD+ <=> L-Histidine + NADH + H+ (R01163, EC 1.1.1.23). Catalysed by histidinol dehydrogenase: hisD.

[Reaction sequence 9]
1) alpha-D-Glucose <=> alpha-D-Glucose 6-phosphate. ATP + alpha-D-Glucose <=> ADP + alpha-D-Glucose 6-phosphate (R01786, EC 2.7.1.2). Catalysed by glucokinase: HY57_01195, HY57_02190, HY57_02400, HY57_02440.
2) alpha-D-Glucose 6-phosphate <=> D-Fructose 6-phosphate. Reaction R13199 (HY57_17555), as in step 9 of reaction sequence 5.
3) D-Fructose 6-phosphate <=> D-Fructose 1,6-bisphosphate. ATP + D-Fructose 6-phosphate <=> ADP + D-Fructose 1,6-bisphosphate (R00756, EC 2.7.1.11). Catalysed by ATP-dependent phosphofructokinase / diphosphate-dependent phosphofructokinase: HY57_00075.
4) D-Fructose 1,6-bisphosphate <=> Glycerone phosphate + D-Glyceraldehyde 3-phosphate (R01068, EC 4.1.2.13). Catalysed by fructose-bisphosphate aldolase, class I: HY57_20140; fructose-bisphosphate aldolase, class I: HY57_09745.
5) Glycerone phosphate <=> D-Glyceraldehyde 3-phosphate. D-Glyceraldehyde 3-phosphate <=> Glycerone phosphate (R01015, EC 5.3.1.1). Catalysed by triosephosphate isomerase (TIM): HY57_11925.
6) D-Glyceraldehyde 3-phosphate <=> 3-Phospho-D-glyceroyl phosphate. D-Glyceraldehyde 3-phosphate + Orthophosphate + NAD+ <=> 3-Phospho-D-glyceroyl phosphate + NADH + H+ (R01061, EC 1.2.1.12). Catalysed by glyceraldehyde 3-phosphate dehydrogenase (phosphorylating): gapA (HY57_20170).
7) 3-Phospho-D-glyceroyl phosphate <=> 3-Phospho-D-glycerate. ATP + 3-Phospho-D-glycerate <=> ADP + 3-Phospho-D-glyceroyl phosphate (R01512, EC 2.7.2.3). Catalysed by phosphoglycerate kinase: HY57_20115.
8) 3-Phospho-D-glycerate <=> 2-Phospho-D-glycerate. 2-Phospho-D-glycerate <=> 3-Phospho-D-glycerate (R01518, EC 5.4.2.11). Catalysed by 2,3-bisphosphoglycerate-dependent phosphoglycerate mutase: gpmA (HY57_04180).
9) 2-Phospho-D-glycerate <=> Phosphoenolpyruvate. 2-Phospho-D-glycerate <=> Phosphoenolpyruvate + H2O (R00658, EC 4.2.1.11). Catalysed by enolase 1/2/3: eno (HY57_14895).
10) Phosphoenolpyruvate <=> Pyruvate. ATP + Pyruvate <=> ADP + Phosphoenolpyruvate (R00200, EC 2.7.1.40). Catalysed by pyruvate kinase: HY57_20150.

[Reaction sequence 10]
1) L-Aspartate <=> 4-Phospho-L-aspartate. ATP + L-Aspartate <=> ADP + 4-Phospho-L-aspartate (R00480, EC 2.7.2.4). Catalysed by bifunctional diaminopimelate decarboxylase / aspartate kinase: HY57_07385.
2) 4-Phospho-L-aspartate <=> L-Aspartate 4-semialdehyde. L-Aspartate 4-semialdehyde + Orthophosphate + NADP+ <=> 4-Phospho-L-aspartate + NADPH + H+ (R02291, EC 1.2.1.11). Catalysed by aspartate-semialdehyde dehydrogenase: HY57_15655.
3) L-Aspartate 4-semialdehyde <=> (2S,4S)-4-Hydroxy-2,3,4,5-tetrahydrodipicolinate. L-Aspartate 4-semialdehyde + Pyruvate <=> (2S,4S)-4-Hydroxy-2,3,4,5-tetrahydrodipicolinate + H2O (R10147, EC 4.3.3.7). Catalysed by 4-hydroxy-tetrahydrodipicolinate synthase: HY57_17600.
4) (2S,4S)-4-Hydroxy-2,3,4,5-tetrahydrodipicolinate <=> 2,3,4,5-Tetrahydrodipicolinate. 2,3,4,5-Tetrahydrodipicolinate + NAD+ + H2O <=> (2S,4S)-4-Hydroxy-2,3,4,5-tetrahydrodipicolinate + NADH + H+ (R04198, EC 1.17.1.8). Catalysed by 4-hydroxy-tetrahydrodipicolinate reductase: HY57_11505. Alternatively: 2,3,4,5-Tetrahydrodipicolinate + NADP+ + H2O <=> (2S,4S)-4-Hydroxy-2,3,4,5-tetrahydrodipicolinate + NADPH + H+ (R04199, EC 1.17.1.8). Catalysed by 4-hydroxy-tetrahydrodipicolinate reductase: HY57_11505.
5) 2,3,4,5-Tetrahydrodipicolinate <=> N-Succinyl-2-L-amino-6-oxoheptanedioate. Succinyl-CoA + 2,3,4,5-Tetrahydrodipicolinate + H2O <=> CoA + N-Succinyl-2-L-amino-6-oxoheptanedioate (R04365, EC 2.3.1.117). Catalysed by 2,3,4,5-tetrahydropyridine-2,6-dicarboxylate N-succinyltransferase: dapD (HY57_18185).
6) N-Succinyl-2-L-amino-6-oxoheptanedioate <=> N-Succinyl-LL-2,6-diaminoheptanedioate. N-Succinyl-LL-2,6-diaminoheptanedioate + 2-Oxoglutarate <=> N-Succinyl-2-L-amino-6-oxoheptanedioate + L-Glutamate (R04475, EC 2.6.1.17). Catalysed by acetylornithine/N-succinyldiaminopimelate aminotransferase: HY57_00030.
7) N-Succinyl-LL-2,6-diaminoheptanedioate <=> LL-2,6-Diaminoheptanedioate. N-Succinyl-LL-2,6-diaminoheptanedioate + H2O <=> Succinate + LL-2,6-Diaminoheptanedioate (R02734, EC 3.5.1.18). Catalysed by succinyl-diaminopimelate desuccinylase: HY57_18170.
8) LL-2,6-Diaminoheptanedioate <=> meso-2,6-Diaminoheptanedioate (R02735, EC 5.1.1.7). Catalysed by diaminopimelate epimerase: HY57_03490.
9) meso-2,6-Diaminoheptanedioate <=> L-Lysine. meso-2,6-Diaminoheptanedioate <=> L-Lysine + CO2 (R00451, EC 4.1.1.20). Catalysed by bifunctional diaminopimelate decarboxylase / aspartate kinase: HY57_07385.

[Reaction sequence 11]
1) Cob(II)yrinate a,c diamide <=> Adenosyl cobyrinate a,c diamide. 2 ATP + 2 Cob(II)yrinate a,c diamide + [Reduced NADPH---hemoprotein reductase] <=> 2 Triphosphate + 2 Adenosyl cobyrinate a,c diamide + [Oxidized NADPH---hemoprotein reductase] (R12184, EC 2.5.1.17). Catalysed by cob(I)alamin adenosyltransferase: HY57_06400; cob(I)alamin adenosyltransferase: HY57_06995.
2) Adenosyl cobyrinate a,c diamide <=> Adenosyl cobyrinate hexaamide. Adenosyl cobyrinate a,c diamide + 4 L-Glutamine + 4 ATP + 4 H2O <=> Adenosyl cobyrinate hexaamide + 4 L-Glutamate + 4 Orthophosphate + 4 ADP (R05225, EC 6.3.5.10). Catalysed by adenosylcobyric acid synthase: HY57_07015.
3) Adenosyl cobyrinate hexaamide <=> Adenosyl cobinamide. ATP + Adenosyl cobyrinate hexaamide + (R)-1-Aminopropan-2-ol <=> ADP + Orthophosphate + Adenosyl cobinamide (R07302, EC 6.3.1.10). Catalysed by cobalamin biosynthesis protein CobC: HY57_07010; adenosylcobinamide-phosphate synthase: HY57_07005.
4) Adenosyl cobinamide <=> Adenosyl cobinamide phosphate. Adenosyl cobinamide + ATP <=> Adenosyl cobinamide phosphate + ADP (R05221, EC 2.7.1.156). Catalysed by adenosylcobinamide kinase / adenosylcobinamide-phosphate guanylyltransferase: HY57_07020. Alternatively: Adenosyl cobinamide + GTP <=> Adenosyl cobinamide phosphate + GDP (R06558, EC 2.7.1.156). Catalysed by adenosylcobinamide kinase / adenosylcobinamide-phosphate guanylyltransferase: HY57_07020.
* Alternative to steps 3-4: Adenosyl cobyrinate hexaamide <=> Adenosyl cobinamide phosphate. Adenosyl cobyrinate hexaamide + D-1-Aminopropan-2-ol O-phosphate + ATP <=> Adenosyl cobinamide phosphate + ADP + Orthophosphate (R06529, EC 6.3.1.10). Catalysed by cobalamin biosynthesis protein CobC: HY57_07010; adenosylcobinamide-phosphate synthase: HY57_07005.
5) Adenosyl cobinamide phosphate <=> Adenosine-GDP-cobinamide. Adenosyl cobinamide phosphate + GTP <=> Adenosine-GDP-cobinamide + Diphosphate (R05222, EC 2.7.7.62). Catalysed by adenosylcobinamide kinase / adenosylcobinamide-phosphate guanylyltransferase: HY57_07020.
6) New starting compound: Dimethylbenzimidazole <=> N1-(5-Phospho-alpha-D-ribosyl)-5,6-dimethylbenzimidazole. Nicotinate D-ribonucleotide + Dimethylbenzimidazole <=> Nicotinate + N1-(5-Phospho-alpha-D-ribosyl)-5,6-dimethylbenzimidazole + H+ (R04148, EC 2.4.2.21). Catalysed by nicotinate-nucleotide--dimethylbenzimidazole phosphoribosyltransferase: HY57_07025.
7) N1-(5-Phospho-alpha-D-ribosyl)-5,6-dimethylbenzimidazole <=> alpha-Ribazole. N1-(5-Phospho-alpha-D-ribosyl)-5,6-dimethylbenzimidazole + H2O <=> alpha-Ribazole + Orthophosphate (R04594, EC 3.1.3.73). Catalysed by alpha-ribazole phosphatase: HY57_07030.
8) Adenosine-GDP-cobinamide + alpha-Ribazole <=> Cobamide coenzyme. Cobamide coenzyme + GMP <=> Adenosine-GDP-cobinamide + alpha-Ribazole (R05223, EC 2.7.8.26). Catalysed by adenosylcobinamide-GDP ribazoletransferase: HY57_07035.

[Reaction sequence 12]
1) GTP <=> 2,5-Diamino-6-(5-phospho-D-ribosylamino)pyrimidin-4(3H)-one. GTP + 4 H2O <=> Formate + 2,5-Diamino-6-(5-phospho-D-ribosylamino)pyrimidin-4(3H)-one + 2 Orthophosphate (R00425, EC 3.5.4.25). Catalysed by 3,4-dihydroxy 2-butanone 4-phosphate synthase / GTP cyclohydrolase II: HY57_19485.
2) 2,5-Diamino-6-(5-phospho-D-ribosylamino)pyrimidin-4(3H)-one <=> 5-Amino-6-(5'-phosphoribosylamino)uracil. 2,5-Diamino-6-(5-phospho-D-ribosylamino)pyrimidin-4(3H)-one + H2O <=> 5-Amino-6-(5'-phosphoribosylamino)uracil + Ammonia (R03459, EC 3.5.4.26). Catalysed by diaminohydroxyphosphoribosylaminopyrimidine deaminase / 5-amino-6-(5-phosphoribosylamino)uracil reductase: HY57_19515.
3) 5-Amino-6-(5'-phosphoribosylamino)uracil <=> 5-Amino-6-(5'-phospho-D-ribitylamino)uracil. 5-Amino-6-(5'-phospho-D-ribitylamino)uracil + NADP+ <=> 5-Amino-6-(5'-phosphoribosylamino)uracil + NADPH + H+ (R03458, EC 1.1.1.193). Catalysed by diaminohydroxyphosphoribosylaminopyrimidine deaminase / 5-amino-6-(5-phosphoribosylamino)uracil reductase: HY57_19515.
4) 5-Amino-6-(5'-phospho-D-ribitylamino)uracil <=> 5-Amino-6-(1-D-ribitylamino)uracil. 5-Amino-6-(5'-phospho-D-ribitylamino)uracil + H2O <=> 5-Amino-6-(1-D-ribitylamino)uracil + Orthophosphate (R07280, EC 3.1.3.104). Catalysed by FMN hydrolase / 5-amino-6-(5-phospho-D-ribitylamino)uracil phosphatase: HY57_20925.
5) New starting compound: D-Ribulose 5-phosphate <=> L-3,4-Dihydroxybutan-2-one 4-phosphate. D-Ribulose 5-phosphate <=> L-3,4-Dihydroxybutan-2-one 4-phosphate + Formate (R07281, EC 4.1.99.12). Catalysed by 3,4-dihydroxy 2-butanone 4-phosphate synthase / GTP cyclohydrolase II: HY57_19485.
6) 5-Amino-6-(1-D-ribitylamino)uracil + L-3,4-Dihydroxybutan-2-one 4-phosphate <=> 6,7-Dimethyl-8-(D-ribityl)lumazine. 5-Amino-6-(1-D-ribitylamino)uracil + L-3,4-Dihydroxybutan-2-one 4-phosphate <=> 6,7-Dimethyl-8-(D-ribityl)lumazine + 2 H2O + Orthophosphate (R04457, EC 2.5.1.78). Catalysed by 6,7-dimethyl-8-ribityllumazine synthase: ribH (HY57_19475).
7) 6,7-Dimethyl-8-(D-ribityl)lumazine <=> Riboflavin. 2 6,7-Dimethyl-8-(D-ribityl)lumazine <=> Riboflavin + 5-Amino-6-(1-D-ribitylamino)uracil (R00066, EC 2.5.1.9). Catalysed by riboflavin synthase: HY57_19490.
8) Riboflavin <=> FMN. ATP + Riboflavin <=> ADP + FMN (R00549, EC 2.7.1.26). Catalysed by riboflavin kinase / FMN adenylyltransferase: HY57_17445.
9) FMN <=> FAD. ATP + FMN <=> Diphosphate + FAD (R00161, EC 2.7.7.2). Catalysed by riboflavin kinase / FMN adenylyltransferase: HY57_17445.

[Reaction sequence 13 (genes listed for only part of it)]
1) L-Methionine <=> S-Adenosyl-L-methionine. Orthophosphate + Diphosphate + S-Adenosyl-L-methionine <=> ATP + L-Methionine + H2O (R00177, EC 2.5.1.6). Catalysed by S-adenosylmethionine synthetase: HY57_06205.
2) S-Adenosyl-L-methionine <=> S-Adenosylmethioninamine. S-Adenosyl-L-methionine + H+ <=> S-Adenosylmethioninamine + CO2 (R00178, EC 4.1.1.50). Catalysed by S-adenosylmethionine decarboxylase: HY57_05705.
3) S-Adenosylmethioninamine <=> 5'-Methylthioadenosine. S-Adenosylmethioninamine + Putrescine <=> 5'-Methylthioadenosine + Spermidine (R01920, EC 2.5.1.16). Catalysed by spermidine synthase: HY57_02920.
4) 5'-Methylthioadenosine <=> 5-Methylthio-D-ribose. Reaction R01401. No gene is listed for this step.
5) 5-Methylthio-D-ribose <=> S-Methyl-5-thio-D-ribose 1-phosphate. Reaction R04143. No gene is listed for this step.
* Alternative to steps 4-5: 5'-Methylthioadenosine <=> S-Methyl-5-thio-D-ribose 1-phosphate. 5'-Methylthioadenosine + Orthophosphate <=> Adenine + S-Methyl-5-thio-D-ribose 1-phosphate (R01402, EC 2.4.2.28). Catalysed by purine-nucleoside/S-methyl-5'-thioadenosine phosphorylase / adenosine deaminase: HY57_06955.
6) S-Methyl-5-thio-D-ribose 1-phosphate <=> S-Methyl-5-thio-D-ribulose 1-phosphate (R04420, EC 5.3.1.23). Catalysed by methylthioribose-1-phosphate isomerase: HY57_11055.
7) S-Methyl-5-thio-D-ribulose 1-phosphate <=> 2,3-Diketo-5-methylthiopentyl-1-phosphate. S-Methyl-5-thio-D-ribulose 1-phosphate <=> 2,3-Diketo-5-methylthiopentyl-1-phosphate + H2O (R07392, EC 4.2.1.109). Catalysed by methylthioribulose-1-phosphate dehydratase: HY57_14975.
8) 2,3-Diketo-5-methylthiopentyl-1-phosphate <=> 2-Hydroxy-3-keto-5-methylthiopentenyl-1-phosphate. Reaction R07393. No gene is listed for this step.
9) 2-Hydroxy-3-keto-5-methylthiopentenyl-1-phosphate <=> 1,2-Dihydroxy-5-(methylthio)pent-1-en-3-one. Reaction R07394. No gene is listed for this step.
* Alternative to steps 8-9: 2,3-Diketo-5-methylthiopentyl-1-phosphate <=> 1,2-Dihydroxy-5-(methylthio)pent-1-en-3-one. 2,3-Diketo-5-methylthiopentyl-1-phosphate + H2O <=> 1,2-Dihydroxy-5-(methylthio)pent-1-en-3-one + Orthophosphate (R07395, EC 3.1.3.77). Catalysed by enolase-phosphatase E1: HY57_14985.
10) 1,2-Dihydroxy-5-(methylthio)pent-1-en-3-one <=> 4-Methylthio-2-oxobutanoic acid. 1,2-Dihydroxy-5-(methylthio)pent-1-en-3-one + Oxygen <=> 4-Methylthio-2-oxobutanoic acid + Formate (R07364, EC 1.13.11.54). Catalysed by 1,2-dihydroxy-3-keto-5-methylthiopentene dioxygenase: HY57_14980.
11) 4-Methylthio-2-oxobutanoic acid <=> L-Methionine. 4-Methylthio-2-oxobutanoic acid + L-Glutamate <=> L-Methionine + 2-Oxoglutarate (R07396, EC 2.6.1.57). Catalysed by aromatic-amino-acid transaminase: HY57_04325.

[Reaction sequence 14]
1) L-Leucine <=> 4-Methyl-2-oxopentanoate. L-Leucine + 2-Oxoglutarate <=> 4-Methyl-2-oxopentanoate + L-Glutamate (R01090, EC 2.6.1.42). Catalysed by branched-chain amino acid aminotransferase: HY57_02555, HY57_06110.
2) 4-Methyl-2-oxopentanoate + Enzyme N6-(lipoyl)lysine => [Dihydrolipoyllysine-residue (2-methylpropanoyl)transferase] S-(3-methylbutanoyl)dihydrolipoyllysine. 4-Methyl-2-oxopentanoate + Thiamin diphosphate <=> 3-Methyl-1-hydroxybutyl-ThPP + CO2 (R07601, EC 1.2.4.4). Catalysed by 2-oxoisovalerate dehydrogenase E1 component subunit alpha: HY57_20255; 2-oxoisovalerate dehydrogenase E1 component subunit beta: HY57_20260; 2-oxoisovalerate dehydrogenase E1 component: HY57_10340. Then: 3-Methyl-1-hydroxybutyl-ThPP + Enzyme N6-(lipoyl)lysine <=> [Dihydrolipoyllysine-residue (2-methylpropanoyl)transferase] S-(3-methylbutanoyl)dihydrolipoyllysine + Thiamin diphosphate (R07602, EC 1.2.4.4). Catalysed by 2-oxoisovalerate dehydrogenase E1 component subunit alpha: HY57_20255; 2-oxoisovalerate dehydrogenase E1 component subunit beta: HY57_20260; 2-oxoisovalerate dehydrogenase E1 component: HY57_10340.
3) [Dihydrolipoyllysine-residue (2-methylpropanoyl)transferase] S-(3-methylbutanoyl)dihydrolipoyllysine <=> 3-Methylbutanoyl-CoA + Enzyme N6-(dihydrolipoyl)lysine. 3-Methylbutanoyl-CoA + Enzyme N6-(dihydrolipoyl)lysine <=> CoA + [Dihydrolipoyllysine-residue (2-methylpropanoyl)transferase] S-(3-methylbutanoyl)dihydrolipoyllysine (R04097, EC 2.3.1.168). Catalysed by 2-oxoisovalerate dehydrogenase E2 component (dihydrolipoyl transacylase): HY57_20265.
4) Enzyme N6-(dihydrolipoyl)lysine <=> Enzyme N6-(lipoyl)lysine. Reaction R07618 (HY57_05505, HY57_11105), as in step 6 of reaction sequence 2.
5) From the product of step 3: 3-Methylbutanoyl-CoA <=> 3-Methylcrotonyl-CoA. 3-Methylbutanoyl-CoA + FAD <=> 3-Methylcrotonyl-CoA + FADH2 (R04095, EC 1.3.8.4, 1.3.8.7). Catalysed by acyl-CoA dehydrogenase: HY57_07255; isovaleryl-CoA dehydrogenase: HY57_09795.
6) 3-Methylcrotonyl-CoA <=> 3-Methylglutaconyl-CoA. ATP + 3-Methylcrotonyl-CoA + HCO3- <=> ADP + Orthophosphate + 3-Methylglutaconyl-CoA (R04138, EC 6.4.1.4). Catalysed by 3-methylcrotonyl-CoA carboxylase alpha subunit: HY57_09665; 3-methylcrotonyl-CoA carboxylase beta subunit: HY57_09775.
7) 3-Methylglutaconyl-CoA <=> (S)-3-Hydroxy-3-methylglutaryl-CoA. (S)-3-Hydroxy-3-methylglutaryl-CoA <=> 3-Methylglutaconyl-CoA + H2O (R02085, EC 4.2.1.18). Catalysed by methylglutaconyl-CoA hydratase: HY57_09680.
8) (S)-3-Hydroxy-3-methylglutaryl-CoA <=> Acetoacetate. (S)-3-Hydroxy-3-methylglutaryl-CoA <=> Acetyl-CoA + Acetoacetate (R01360, EC 4.1.3.4). Catalysed by hydroxymethylglutaryl-CoA lyase: HY57_09660.

[Reaction sequence 15]
1) Oxaloacetate <=> Phosphoenolpyruvate. GTP + Oxaloacetate <=> GDP + Phosphoenolpyruvate + CO2 (R00431, EC 4.1.1.32). Catalysed by phosphoenolpyruvate carboxykinase (GTP): HY57_19820. Alternatively: ITP + Oxaloacetate <=> IDP + Phosphoenolpyruvate + CO2 (R00726, EC 4.1.1.32). Catalysed by phosphoenolpyruvate carboxykinase (GTP): HY57_19820.
2) Phosphoenolpyruvate <=> 2-Phospho-D-glycerate. Reaction R00658 (eno), as in step 9 of reaction sequence 9.
3) 2-Phospho-D-glycerate <=> 3-Phospho-D-glycerate. Reaction R01518 (gpmA), as in step 8 of reaction sequence 9.
4) 3-Phospho-D-glycerate <=> 3-Phospho-D-glyceroyl phosphate. Reaction R01512 (HY57_20115), as in step 7 of reaction sequence 9.
5) 3-Phospho-D-glyceroyl phosphate <=> D-Glyceraldehyde 3-phosphate. Reaction R01061 (gapA), as in step 6 of reaction sequence 9.
6) D-Glyceraldehyde 3-phosphate <=> Glycerone phosphate. Reaction R01015 (HY57_11925), as in step 5 of reaction sequence 9.
7) Glycerone phosphate + D-Glyceraldehyde 3-phosphate <=> D-Fructose 1,6-bisphosphate. Reaction R01068 (HY57_20140, HY57_09745), as in step 4 of reaction sequence 9.
8) D-Fructose 1,6-bisphosphate <=> D-Fructose 6-phosphate. D-Fructose 1,6-bisphosphate + H2O <=> D-Fructose 6-phosphate + Orthophosphate (R00762, EC 3.1.3.11). Catalysed by fructose-1,6-bisphosphatase I: HY57_03190.

[Reaction sequence 16]
1) D-Glyceraldehyde 3-phosphate + Pyruvate <=> 1-Deoxy-D-xylulose 5-phosphate. Pyruvate + D-Glyceraldehyde 3-phosphate <=> 1-Deoxy-D-xylulose 5-phosphate + CO2 (R05636, EC 2.2.1.7). Catalysed by 1-deoxy-D-xylulose-5-phosphate synthase: HY57_12610.
2) 1-Deoxy-D-xylulose 5-phosphate <=> 2-C-Methyl-D-erythritol 4-phosphate. 2-C-Methyl-D-erythritol 4-phosphate + NADP+ <=> 1-Deoxy-D-xylulose 5-phosphate + NADPH + H+ (R05688, EC 1.1.1.267). Catalysed by 1-deoxy-D-xylulose-5-phosphate reductoisomerase: HY57_12620, HY57_18230.
3) 2-C-Methyl-D-erythritol 4-phosphate <=> 4-(Cytidine 5'-diphospho)-2-C-methyl-D-erythritol. 2-C-Methyl-D-erythritol 4-phosphate + CTP <=> 4-(Cytidine 5'-diphospho)-2-C-methyl-D-erythritol + Diphosphate (R05633, EC 2.7.7.60). Catalysed by 2-C-methyl-D-erythritol 4-phosphate cytidylyltransferase: HY57_14885.
4) 4-(Cytidine 5'-diphospho)-2-C-methyl-D-erythritol <=> 2-Phospho-4-(cytidine 5'-diphospho)-2-C-methyl-D-erythritol. 4-(Cytidine 5'-diphospho)-2-C-methyl-D-erythritol + ATP <=> 2-Phospho-4-(cytidine 5'-diphospho)-2-C-methyl-D-erythritol + ADP (R05634, EC 2.7.1.148). Catalysed by 4-diphosphocytidyl-2-C-methyl-D-erythritol kinase: HY57_18680.
5) 2-Phospho-4-(cytidine 5'-diphospho)-2-C-methyl-D-erythritol <=> 2-C-Methyl-D-erythritol 2,4-cyclodiphosphate. 2-Phospho-4-(cytidine 5'-diphospho)-2-C-methyl-D-erythritol <=> 2-C-Methyl-D-erythritol 2,4-cyclodiphosphate + CMP (R05637, EC 4.6.1.12). Catalysed by 2-C-methyl-D-erythritol 2,4-cyclodiphosphate synthase: HY57_14880.
6) 2-C-Methyl-D-erythritol 2,4-cyclodiphosphate <=> 1-Hydroxy-2-methyl-2-butenyl 4-diphosphate. 2-C-Methyl-D-erythritol 2,4-cyclodiphosphate + 2 Reduced ferredoxin <=> 1-Hydroxy-2-methyl-2-butenyl 4-diphosphate + H2O + 2 Oxidized ferredoxin (R08689, EC 1.17.7.1). Catalysed by (E)-4-hydroxy-3-methylbut-2-enyl-diphosphate synthase: ispG (HY57_14210). Alternatively: 1-Hydroxy-2-methyl-2-butenyl 4-diphosphate + H2O + Oxidized flavodoxin <=> 2-C-Methyl-D-erythritol 2,4-cyclodiphosphate + Reduced flavodoxin (R10859, EC 1.17.7.3). Catalysed by (E)-4-hydroxy-3-methylbut-2-enyl-diphosphate synthase: ispG.
7) 1-Hydroxy-2-methyl-2-butenyl 4-diphosphate <=> Isopentenyl diphosphate. 1-Hydroxy-2-methyl-2-butenyl 4-diphosphate + 2 Reduced ferredoxin + 2 H+ <=> Isopentenyl diphosphate + 2 Oxidized ferredoxin + H2O (R05884, EC 1.17.7.4). Catalysed by 4-hydroxy-3-methylbut-2-en-1-yl diphosphate reductase: HY57_12615, ispH (HY57_17430).
8) Isopentenyl diphosphate <=> Dimethylallyl diphosphate (R01123, EC 5.3.3.2). Catalysed by isopentenyl-diphosphate Delta-isomerase: HY57_12695.

[Reaction sequence 17]
1) Oxaloacetate + Propanoyl-CoA <=> 2-Methylcitrate. 2-Methylcitrate + CoA <=> Propanoyl-CoA + Oxaloacetate + H2O (R00931, EC 2.3.3.5). Catalysed by 2-methylcitrate synthase: HY57_16145.
2) 2-Methylcitrate <=> 2-Methyl-trans-aconitate. 2-Methylcitrate <=> 2-Methyl-trans-aconitate + H2O (R11263, EC 4.2.1.117). Catalysed by 2-methylcitrate dehydratase (2-methyl-trans-aconitate forming): HY57_16105.
3) 2-Methyl-trans-aconitate <=> (Z)-But-2-ene-1,2,3-tricarboxylate (R11264, EC 5.3.3.-). Catalysed by 2-methylaconitate isomerase: HY57_16100.
* Alternative to steps 2-3: 2-Methylcitrate <=> (Z)-But-2-ene-1,2,3-tricarboxylate. 2-Methylcitrate <=> (Z)-But-2-ene-1,2,3-tricarboxylate + H2O (R04424, EC 4.2.1.79). Catalysed by 2-methylcitrate dehydratase: prpD (HY57_16095).
4) (Z)-But-2-ene-1,2,3-tricarboxylate <=> (2S,3R)-3-Hydroxybutane-1,2,3-tricarboxylate. (2S,3R)-3-Hydroxybutane-1,2,3-tricarboxylate <=> (Z)-But-2-ene-1,2,3-tricarboxylate + H2O (R04425, EC 4.2.1.99). Catalysed by aconitate hydratase 2 / 2-methylisocitrate dehydratase: HY57_11880; aconitate hydratase A / 2-methylisocitrate dehydratase: acnA.
5) (2S,3R)-3-Hydroxybutane-1,2,3-tricarboxylate <=> Succinate. (2S,3R)-3-Hydroxybutane-1,2,3-tricarboxylate <=> Pyruvate + Succinate (R00409, EC 4.1.3.30). Catalysed by isocitrate/methylisocitrate lyase: HY57_04210; methylisocitrate lyase: prpB (HY57_16150).
6) Succinate <=> Fumarate. Reaction R02164 (HY57_10705, HY57_10710, HY57_10695, HY57_10700), as in step 8 of reaction sequence 2.
7) Fumarate <=> (S)-Malate. Reaction R01082 (HY57_07380, aspA), as in step 9 of reaction sequence 2.
8) (S)-Malate <=> Oxaloacetate. Reaction R00342 (HY57_16170), as in step 10 of reaction sequence 2.

[Reaction sequence 18]
1) ADP <=> dADP. dADP + Thioredoxin disulfide + H2O <=> Thioredoxin + ADP (R02017, EC 1.17.4.1). Catalysed by ribonucleoside-diphosphate reductase alpha chain: HY57_00855, HY57_20910; ribonucleoside-diphosphate reductase beta chain: HY57_00865.
2) dADP <=> dATP. ATP + dADP <=> ADP + dATP (R01137, EC 2.7.4.6). Catalysed by nucleoside-diphosphate kinase: HY57_12420.
3) New starting compound: GDP <=> dGDP. dGDP + Thioredoxin disulfide + H2O <=> GDP + Thioredoxin (R02019, EC 1.17.4.1). Catalysed by ribonucleoside-diphosphate reductase alpha chain: HY57_00855, HY57_20910; ribonucleoside-diphosphate reductase beta chain: HY57_00865.
4) dGDP <=> dGTP. ATP + dGDP <=> ADP + dGTP (R01857, EC 2.7.4.6). Catalysed by nucleoside-diphosphate kinase: HY57_12420.
5) New starting compound: CDP <=> dCDP. dCDP + Thioredoxin disulfide + H2O <=> Thioredoxin + CDP (R02024, EC 1.17.4.1). Catalysed by ribonucleoside-diphosphate reductase alpha chain: HY57_00855, HY57_20910; ribonucleoside-diphosphate reductase beta chain: HY57_00865.
6) dCDP <=> dCTP. ATP + dCDP <=> ADP + dCTP (R02326, EC 2.7.4.6). Catalysed by nucleoside-diphosphate kinase: HY57_12420.
7) New starting compound: UDP <=> dUDP. dUDP + Thioredoxin disulfide + H2O <=> Thioredoxin + UDP (R02018, EC 1.17.4.1). Catalysed by ribonucleoside-diphosphate reductase alpha chain: HY57_00855, HY57_20910; ribonucleoside-diphosphate reductase beta chain: HY57_00865.
8) dUDP <=> dUTP. ATP + dUDP <=> ADP + dUTP (R02331, EC 2.7.4.6). Catalysed by nucleoside-diphosphate kinase: HY57_12420.

[Reaction sequence 19]
1) L-Glutamyl-tRNA(Glu) <=> (S)-4-Amino-5-oxopentanoate. Reaction R04109 (HY57_18695), as in step 2 of reaction sequence 7.
2) (S)-4-Amino-5-oxopentanoate <=> 5-Aminolevulinate. Reaction R02272 (HY57_00020), as in step 3 of reaction sequence 7.
3) 5-Aminolevulinate <=> Porphobilinogen. Reaction R00036 (HY57_04905), as in step 4 of reaction sequence 7.
4) Porphobilinogen <=> Hydroxymethylbilane. Reaction R00084 (HY57_03630), as in step 5 of reaction sequence 7.
5) Hydroxymethylbilane <=> Uroporphyrinogen III. Reaction R03165 (HY57_00470, HY57_17750), as in step 6 of reaction sequence 7.
6) Uroporphyrinogen III <=> Precorrin 2. 2 S-Adenosyl-L-methionine + Uroporphyrinogen III <=> 2 S-Adenosyl-L-homocysteine + Precorrin 2 (R03194, EC 2.1.1.107). Catalysed by uroporphyrin-III C-methyltransferase / precorrin-2 dehydrogenase / sirohydrochlorin ferrochelatase: HY57_17755; uroporphyrin-III C-methyltransferase: HY57_00465.
7) Precorrin 2 <=> Sirohydrochlorin. Precorrin 2 + NAD+ <=> Sirohydrochlorin + NADH + H+ (R03947, EC 1.3.1.76). Catalysed by uroporphyrin-III C-methyltransferase / precorrin-2 dehydrogenase / sirohydrochlorin ferrochelatase: HY57_17755.
8) Sirohydrochlorin <=> Siroheme. Siroheme + 2 H+ <=> Fe2+ + Sirohydrochlorin (R02864, EC 4.99.1.4). Catalysed by uroporphyrin-III C-methyltransferase / precorrin-2 dehydrogenase / sirohydrochlorin ferrochelatase: HY57_17755.

[Reaction sequence 20]
1) L-Glutamate <=> N-Acetyl-L-glutamate. Acetyl-CoA + L-Glutamate <=> CoA + N-Acetyl-L-glutamate (R00259, EC 2.3.1.1). Catalysed by bifunctional N-acetylglutamate synthase/kinase: HY57_09550.
2) N-Acetyl-L-glutamate <=> N-Acetyl-L-glutamate 5-phosphate. ATP + N-Acetyl-L-glutamate <=> ADP + N-Acetyl-L-glutamate 5-phosphate (R02649, EC 2.7.2.8). Catalysed by bifunctional N-acetylglutamate synthase/kinase: HY57_09550.
3) N-Acetyl-L-glutamate 5-phosphate <=> N-Acetyl-L-glutamate 5-semialdehyde. N-Acetyl-L-glutamate 5-semialdehyde + Orthophosphate + NADP+ <=> N-Acetyl-L-glutamate 5-phosphate + NADPH + H+ (R03443, EC 1.2.1.38). Catalysed by N-acetyl-gamma-glutamyl-phosphate reductase: HY57_09555.
4) N-Acetyl-L-glutamate 5-semialdehyde <=> N-Acetylornithine. N-Acetylornithine + 2-Oxoglutarate <=> N-Acetyl-L-glutamate 5-semialdehyde + L-Glutamate (R02283, EC 2.6.1.11). Catalysed by acetylornithine/N-succinyldiaminopimelate aminotransferase: HY57_00030.
5) N-Acetylornithine + Carbamoyl phosphate <=> N-Acetyl-L-citrulline. Carbamoyl phosphate + N-Acetylornithine <=> Orthophosphate + N-Acetyl-L-citrulline (R07245, EC 2.1.3.9). Catalysed by N-acetylornithine carbamoyltransferase: HY57_09525.
6) N-Acetyl-L-citrulline <=> L-Citrulline. N-Acetyl-L-citrulline + H2O <=> Acetate + L-Citrulline (R09107, EC 3.5.1.16). Catalysed by acetylornithine deacetylase: HY57_09545.
7) L-Citrulline + L-Aspartate <=> N-(L-Arginino)succinate. ATP + L-Citrulline + L-Aspartate <=> AMP + Diphosphate + N-(L-Arginino)succinate (R01954, EC 6.3.4.5). Catalysed by argininosuccinate synthase: HY57_09540.
8) N-(L-Arginino)succinate <=> L-Arginine + Fumarate. N-(L-Arginino)succinate <=> Fumarate + L-Arginine (R01086, EC 4.3.2.1). Catalysed by argininosuccinate lyase: HY57_09560.

Name of this pathway: Metabolic pathways - Dyella japonica
KEGG pathway dja01100
